Carnobacterium_maltaromaticum_A42_bc86_testmultiplegenomes (TheMEMOLab/SalmonMicrobialGenomeAtlas_SMGA): Transport, extracellular (part 2 of 2)
Organism: Carnobacterium maltaromaticum
99 reactions and 288 genes.

- H+ [extracellular space] + L-malate [extracellular space] ⇌ H+ [cytosol] + L-malate [cytosol]. L-malate reversible transport via proton symport, encoded by Carnobacterium_maltaromaticum_A42_bc86__testmultiplegenomes.RAST.CDS.38 or Carnobacterium_maltaromaticum_A42_bc86__testmultiplegenomes.RAST.CDS.39 or Carnobacterium_maltaromaticum_A42_bc86__testmultiplegenomes.RAST.CDS.40.
- D-Mannose [extracellular space] + Phosphoenolpyruvate [cytosol] → D-Mannose 6-phosphate [cytosol] + Pyruvate [cytosol]. D-mannose transport via PEP:Pyr PTS, encoded by (Carnobacterium_maltaromaticum_A42_bc86__testmultiplegenomes.RAST.CDS.1286 or Carnobacterium_maltaromaticum_A42_bc86__testmultiplegenomes.RAST.CDS.147 or Carnobacterium_maltaromaticum_A42_bc86__testmultiplegenomes.RAST.CDS.4619 or Carnobacterium_maltaromaticum_A42_bc86__testmultiplegenomes.RAST.CDS.146) or (Carnobacterium_maltaromaticum_A42_bc86__testmultiplegenomes.RAST.CDS.2949 or Carnobacterium_maltaromaticum_A42_bc86__testmultiplegenomes.RAST.CDS.2948) or Carnobacterium_maltaromaticum_A42_bc86__testmultiplegenomes.RAST.CDS.4622 or (Carnobacterium_maltaromaticum_A42_bc86__testmultiplegenomes.RAST.CDS.1280 or Carnobacterium_maltaromaticum_A42_bc86__testmultiplegenomes.RAST.CDS.144) or (Carnobacterium_maltaromaticum_A42_bc86__testmultiplegenomes.RAST.CDS.144 or Carnobacterium_maltaromaticum_A42_bc86__testmultiplegenomes.RAST.CDS.1283 or Carnobacterium_maltaromaticum_A42_bc86__testmultiplegenomes.RAST.CDS.4621) or (Carnobacterium_maltaromaticum_A42_bc86__testmultiplegenomes.RAST.CDS.1285 or Carnobacterium_maltaromaticum_A42_bc86__testmultiplegenomes.RAST.CDS.4620 or Carnobacterium_maltaromaticum_A42_bc86__testmultiplegenomes.RAST.CDS.1284 or Carnobacterium_maltaromaticum_A42_bc86__testmultiplegenomes.RAST.CDS.145) or Carnobacterium_maltaromaticum_A42_bc86__testmultiplegenomes.RAST.CDS.4702.
- ATP [cytosol] + H2O [cytosol] + D-Methionine [extracellular space] → ADP [cytosol] + H+ [cytosol] + D-Methionine [cytosol] + phosphate [cytosol]. D-methionine transport via ABC system, encoded by (Carnobacterium_maltaromaticum_A42_bc86__testmultiplegenomes.RAST.CDS.1243 or Carnobacterium_maltaromaticum_A42_bc86__testmultiplegenomes.RAST.CDS.3556 or Carnobacterium_maltaromaticum_A42_bc86__testmultiplegenomes.RAST.CDS.1242) and (Carnobacterium_maltaromaticum_A42_bc86__testmultiplegenomes.RAST.CDS.3558 or Carnobacterium_maltaromaticum_A42_bc86__testmultiplegenomes.RAST.CDS.225 or Carnobacterium_maltaromaticum_A42_bc86__testmultiplegenomes.RAST.CDS.3557 or Carnobacterium_maltaromaticum_A42_bc86__testmultiplegenomes.RAST.CDS.1244).
- ATP [cytosol] + H2O [cytosol] + L-Methionine Sulfoxide [extracellular space] → ADP [cytosol] + H+ [cytosol] + L-Methionine Sulfoxide [cytosol] + phosphate [cytosol]. L-methionine S-oxide transport via ABC system, encoded by (Carnobacterium_maltaromaticum_A42_bc86__testmultiplegenomes.RAST.CDS.1243 or Carnobacterium_maltaromaticum_A42_bc86__testmultiplegenomes.RAST.CDS.3556 or Carnobacterium_maltaromaticum_A42_bc86__testmultiplegenomes.RAST.CDS.1242) and (Carnobacterium_maltaromaticum_A42_bc86__testmultiplegenomes.RAST.CDS.1244 or Carnobacterium_maltaromaticum_A42_bc86__testmultiplegenomes.RAST.CDS.3557 or Carnobacterium_maltaromaticum_A42_bc86__testmultiplegenomes.RAST.CDS.225 or Carnobacterium_maltaromaticum_A42_bc86__testmultiplegenomes.RAST.CDS.3558).
- ATP [cytosol] + H2O [cytosol] + L-methionine-R-sulfoxide [extracellular space] → ADP [cytosol] + H+ [cytosol] + L-methionine-R-sulfoxide [cytosol] + phosphate [cytosol]. L-methionine R-oxide transport via ABC system, encoded by (Carnobacterium_maltaromaticum_A42_bc86__testmultiplegenomes.RAST.CDS.1242 or Carnobacterium_maltaromaticum_A42_bc86__testmultiplegenomes.RAST.CDS.1243 or Carnobacterium_maltaromaticum_A42_bc86__testmultiplegenomes.RAST.CDS.3556) and (Carnobacterium_maltaromaticum_A42_bc86__testmultiplegenomes.RAST.CDS.225 or Carnobacterium_maltaromaticum_A42_bc86__testmultiplegenomes.RAST.CDS.3558 or Carnobacterium_maltaromaticum_A42_bc86__testmultiplegenomes.RAST.CDS.1244 or Carnobacterium_maltaromaticum_A42_bc86__testmultiplegenomes.RAST.CDS.3557).
- ATP [cytosol] + H2O [cytosol] + L-methionine [extracellular space] → ADP [cytosol] + H+ [cytosol] + L-methionine [cytosol] + phosphate [cytosol]. L-methionine transport via ABC system, encoded by ((Carnobacterium_maltaromaticum_A42_bc86__testmultiplegenomes.RAST.CDS.3557 or Carnobacterium_maltaromaticum_A42_bc86__testmultiplegenomes.RAST.CDS.1244 or Carnobacterium_maltaromaticum_A42_bc86__testmultiplegenomes.RAST.CDS.3558 or Carnobacterium_maltaromaticum_A42_bc86__testmultiplegenomes.RAST.CDS.225) and (Carnobacterium_maltaromaticum_A42_bc86__testmultiplegenomes.RAST.CDS.1243 or Carnobacterium_maltaromaticum_A42_bc86__testmultiplegenomes.RAST.CDS.3556 or Carnobacterium_maltaromaticum_A42_bc86__testmultiplegenomes.RAST.CDS.1242)) or (Carnobacterium_maltaromaticum_A42_bc86__testmultiplegenomes.RAST.CDS.1215 or Carnobacterium_maltaromaticum_A42_bc86__testmultiplegenomes.RAST.CDS.3555 or Carnobacterium_maltaromaticum_A42_bc86__testmultiplegenomes.RAST.CDS.1241).
- D-Mannitol [extracellular space] + Phosphoenolpyruvate [cytosol] → D-Mannitol 1-phosphate [cytosol] + Pyruvate [cytosol]. mannitol transport via PEP:Pyr PTS, encoded by (Carnobacterium_maltaromaticum_A42_bc86__testmultiplegenomes.RAST.CDS.2948 or Carnobacterium_maltaromaticum_A42_bc86__testmultiplegenomes.RAST.CDS.2949) or (Carnobacterium_maltaromaticum_A42_bc86__testmultiplegenomes.RAST.CDS.329 or Carnobacterium_maltaromaticum_A42_bc86__testmultiplegenomes.RAST.CDS.2299 or Carnobacterium_maltaromaticum_A42_bc86__testmultiplegenomes.RAST.CDS.2297 or Carnobacterium_maltaromaticum_A42_bc86__testmultiplegenomes.RAST.CDS.327 or Carnobacterium_maltaromaticum_A42_bc86__testmultiplegenomes.RAST.CDS.2298 or Carnobacterium_maltaromaticum_A42_bc86__testmultiplegenomes.RAST.CDS.328) or (Carnobacterium_maltaromaticum_A42_bc86__testmultiplegenomes.RAST.CDS.329 or Carnobacterium_maltaromaticum_A42_bc86__testmultiplegenomes.RAST.CDS.2297 or Carnobacterium_maltaromaticum_A42_bc86__testmultiplegenomes.RAST.CDS.2299 or Carnobacterium_maltaromaticum_A42_bc86__testmultiplegenomes.RAST.CDS.328 or Carnobacterium_maltaromaticum_A42_bc86__testmultiplegenomes.RAST.CDS.2298 or Carnobacterium_maltaromaticum_A42_bc86__testmultiplegenomes.RAST.CDS.327) or Carnobacterium_maltaromaticum_A42_bc86__testmultiplegenomes.RAST.CDS.2295.
- ATP [cytosol] + H2O [cytosol] + Mn2+ [extracellular space] → ADP [cytosol] + H+ [cytosol] + Mn2+ [cytosol] + phosphate [cytosol]. manganese transport via ABC system (EC 3.6.3.35), encoded by Carnobacterium_maltaromaticum_A42_bc86__testmultiplegenomes.RAST.CDS.4029 and (Carnobacterium_maltaromaticum_A42_bc86__testmultiplegenomes.RAST.CDS.4028 or Carnobacterium_maltaromaticum_A42_bc86__testmultiplegenomes.RAST.CDS.4027) and Carnobacterium_maltaromaticum_A42_bc86__testmultiplegenomes.RAST.CDS.4026.
- H+ [extracellular space] + Mn2+ [extracellular space] → H+ [cytosol] + Mn2+ [cytosol]. manganese transport in via proton symport, encoded by Carnobacterium_maltaromaticum_A42_bc86__testmultiplegenomes.RAST.CDS.2105.
- Nicotinate [extracellular space] → Nicotinate [cytosol]. Uptake of Nicotinic Acid, no gene assigned.
- H+ [extracellular space] + Sodium [cytosol] ⇌ H+ [cytosol] + Sodium [extracellular space]. Sodium Proton Antiporter (H:Na Is 1:1), encoded by (Carnobacterium_maltaromaticum_A42_bc86__testmultiplegenomes.RAST.CDS.2993 or Carnobacterium_maltaromaticum_A42_bc86__testmultiplegenomes.RAST.CDS.505 or Carnobacterium_maltaromaticum_A42_bc86__testmultiplegenomes.RAST.CDS.2661 or Carnobacterium_maltaromaticum_A42_bc86__testmultiplegenomes.RAST.CDS.507 or Carnobacterium_maltaromaticum_A42_bc86__testmultiplegenomes.RAST.CDS.3980 or Carnobacterium_maltaromaticum_A42_bc86__testmultiplegenomes.RAST.CDS.2994 or Carnobacterium_maltaromaticum_A42_bc86__testmultiplegenomes.RAST.CDS.506 or Carnobacterium_maltaromaticum_A42_bc86__testmultiplegenomes.RAST.CDS.2662) or (Carnobacterium_maltaromaticum_A42_bc86__testmultiplegenomes.RAST.CDS.506 or Carnobacterium_maltaromaticum_A42_bc86__testmultiplegenomes.RAST.CDS.2662 or Carnobacterium_maltaromaticum_A42_bc86__testmultiplegenomes.RAST.CDS.2994 or Carnobacterium_maltaromaticum_A42_bc86__testmultiplegenomes.RAST.CDS.507 or Carnobacterium_maltaromaticum_A42_bc86__testmultiplegenomes.RAST.CDS.3980 or Carnobacterium_maltaromaticum_A42_bc86__testmultiplegenomes.RAST.CDS.505 or Carnobacterium_maltaromaticum_A42_bc86__testmultiplegenomes.RAST.CDS.2661 or Carnobacterium_maltaromaticum_A42_bc86__testmultiplegenomes.RAST.CDS.2993) or (Carnobacterium_maltaromaticum_A42_bc86__testmultiplegenomes.RAST.CDS.829 or Carnobacterium_maltaromaticum_A42_bc86__testmultiplegenomes.RAST.CDS.832 or Carnobacterium_maltaromaticum_A42_bc86__testmultiplegenomes.RAST.CDS.830 or Carnobacterium_maltaromaticum_A42_bc86__testmultiplegenomes.RAST.CDS.831) or (Carnobacterium_maltaromaticum_A42_bc86__testmultiplegenomes.RAST.CDS.4516 or Carnobacterium_maltaromaticum_A42_bc86__testmultiplegenomes.RAST.CDS.4517 or Carnobacterium_maltaromaticum_A42_bc86__testmultiplegenomes.RAST.CDS.4515) or Carnobacterium_maltaromaticum_A42_bc86__testmultiplegenomes.RAST.CDS.4518 or (Carnobacterium_maltaromaticum_A42_bc86__testmultiplegenomes.RAST.CDS.4513 or Carnobacterium_maltaromaticum_A42_bc86__testmultiplegenomes.RAST.CDS.4514 or Carnobacterium_maltaromaticum_A42_bc86__testmultiplegenomes.RAST.CDS.4512) or (Carnobacterium_maltaromaticum_A42_bc86__testmultiplegenomes.RAST.CDS.843 or Carnobacterium_maltaromaticum_A42_bc86__testmultiplegenomes.RAST.CDS.844) or (Carnobacterium_maltaromaticum_A42_bc86__testmultiplegenomes.RAST.CDS.1524 or Carnobacterium_maltaromaticum_A42_bc86__testmultiplegenomes.RAST.CDS.268) or (Carnobacterium_maltaromaticum_A42_bc86__testmultiplegenomes.RAST.CDS.3455 or Carnobacterium_maltaromaticum_A42_bc86__testmultiplegenomes.RAST.CDS.3454) or Carnobacterium_maltaromaticum_A42_bc86__testmultiplegenomes.RAST.CDS.1858 or Carnobacterium_maltaromaticum_A42_bc86__testmultiplegenomes.RAST.CDS.1860 or (Carnobacterium_maltaromaticum_A42_bc86__testmultiplegenomes.RAST.CDS.4006 or Carnobacterium_maltaromaticum_A42_bc86__testmultiplegenomes.RAST.CDS.4005).
- Ammonium [extracellular space] ⇌ Ammonium [cytosol]. Transport of Ammonium ion, no gene assigned.
- O2 [extracellular space] → O2 [cytosol]. O2 transport in via diffusion, no gene assigned.
- ATP [cytosol] + H2O [cytosol] + Lead [cytosol] → ADP [cytosol] + H+ [cytosol] + Lead [extracellular space] + phosphate [cytosol]. Lead (Pb+2) ABC transporter, encoded by Carnobacterium_maltaromaticum_A42_bc86__testmultiplegenomes.RAST.CDS.1834 or Carnobacterium_maltaromaticum_A42_bc86__testmultiplegenomes.RAST.CDS.1833 or Carnobacterium_maltaromaticum_A42_bc86__testmultiplegenomes.RAST.CDS.3972 or Carnobacterium_maltaromaticum_A42_bc86__testmultiplegenomes.RAST.CDS.899 or Carnobacterium_maltaromaticum_A42_bc86__testmultiplegenomes.RAST.CDS.4467 or Carnobacterium_maltaromaticum_A42_bc86__testmultiplegenomes.RAST.CDS.916 or Carnobacterium_maltaromaticum_A42_bc86__testmultiplegenomes.RAST.CDS.3053 or Carnobacterium_maltaromaticum_A42_bc86__testmultiplegenomes.RAST.CDS.3052 or Carnobacterium_maltaromaticum_A42_bc86__testmultiplegenomes.RAST.CDS.1832.
- H+ [extracellular space] + L-phenylalanine [extracellular space] ⇌ H+ [cytosol] + L-phenylalanine [cytosol]. L-phenylalanine reversible transport via proton symport, no gene assigned.
- ATP [cytosol] + H2O [cytosol] + phosphate [extracellular space] → ADP [cytosol] + H+ [cytosol] + 2 phosphate [cytosol]. phosphate transport via ABC system (EC 3.6.3.27), encoded by (Carnobacterium_maltaromaticum_A42_bc86__testmultiplegenomes.RAST.CDS.3340 or Carnobacterium_maltaromaticum_A42_bc86__testmultiplegenomes.RAST.CDS.3341) or (Carnobacterium_maltaromaticum_A42_bc86__testmultiplegenomes.RAST.CDS.3338 or Carnobacterium_maltaromaticum_A42_bc86__testmultiplegenomes.RAST.CDS.3339) or (Carnobacterium_maltaromaticum_A42_bc86__testmultiplegenomes.RAST.CDS.3331 or Carnobacterium_maltaromaticum_A42_bc86__testmultiplegenomes.RAST.CDS.3332) or (Carnobacterium_maltaromaticum_A42_bc86__testmultiplegenomes.RAST.CDS.3749 or Carnobacterium_maltaromaticum_A42_bc86__testmultiplegenomes.RAST.CDS.3737 or Carnobacterium_maltaromaticum_A42_bc86__testmultiplegenomes.RAST.CDS.1245 or Carnobacterium_maltaromaticum_A42_bc86__testmultiplegenomes.RAST.CDS.835 or Carnobacterium_maltaromaticum_A42_bc86__testmultiplegenomes.RAST.CDS.3678 or Carnobacterium_maltaromaticum_A42_bc86__testmultiplegenomes.RAST.CDS.2509 or Carnobacterium_maltaromaticum_A42_bc86__testmultiplegenomes.RAST.CDS.3957 or Carnobacterium_maltaromaticum_A42_bc86__testmultiplegenomes.RAST.CDS.1082 or Carnobacterium_maltaromaticum_A42_bc86__testmultiplegenomes.RAST.CDS.1083 or Carnobacterium_maltaromaticum_A42_bc86__testmultiplegenomes.RAST.CDS.4400 or Carnobacterium_maltaromaticum_A42_bc86__testmultiplegenomes.RAST.CDS.189 or Carnobacterium_maltaromaticum_A42_bc86__testmultiplegenomes.RAST.CDS.3679 or Carnobacterium_maltaromaticum_A42_bc86__testmultiplegenomes.RAST.CDS.191) or (Carnobacterium_maltaromaticum_A42_bc86__testmultiplegenomes.RAST.CDS.3337 or Carnobacterium_maltaromaticum_A42_bc86__testmultiplegenomes.RAST.CDS.3336 or Carnobacterium_maltaromaticum_A42_bc86__testmultiplegenomes.RAST.CDS.3335).
- H+ [extracellular space] + (R)-Pantothenate [extracellular space] ⇌ H+ [cytosol] + (R)-Pantothenate [cytosol]. Pantothenate reversible transport via proton symport, no gene assigned.
- ATP [cytosol] + H2O [cytosol] + Putrescine [extracellular space] → ADP [cytosol] + H+ [cytosol] + phosphate [cytosol] + Putrescine [cytosol]. Putrescine-ABC transport (EC 3.6.3.31), encoded by (Carnobacterium_maltaromaticum_A42_bc86__testmultiplegenomes.RAST.CDS.512 or Carnobacterium_maltaromaticum_A42_bc86__testmultiplegenomes.RAST.CDS.4409 or Carnobacterium_maltaromaticum_A42_bc86__testmultiplegenomes.RAST.CDS.4410) or (Carnobacterium_maltaromaticum_A42_bc86__testmultiplegenomes.RAST.CDS.4406 or Carnobacterium_maltaromaticum_A42_bc86__testmultiplegenomes.RAST.CDS.514 or Carnobacterium_maltaromaticum_A42_bc86__testmultiplegenomes.RAST.CDS.515 or Carnobacterium_maltaromaticum_A42_bc86__testmultiplegenomes.RAST.CDS.513 or Carnobacterium_maltaromaticum_A42_bc86__testmultiplegenomes.RAST.CDS.4407) or (Carnobacterium_maltaromaticum_A42_bc86__testmultiplegenomes.RAST.CDS.509 or Carnobacterium_maltaromaticum_A42_bc86__testmultiplegenomes.RAST.CDS.4408) or (Carnobacterium_maltaromaticum_A42_bc86__testmultiplegenomes.RAST.CDS.510 or Carnobacterium_maltaromaticum_A42_bc86__testmultiplegenomes.RAST.CDS.511 or Carnobacterium_maltaromaticum_A42_bc86__testmultiplegenomes.RAST.CDS.4411).
- H+ [extracellular space] + Riboflavin [extracellular space] ⇌ H+ [cytosol] + Riboflavin [cytosol]. riboflavin transport in via proton symport reversible, encoded by Carnobacterium_maltaromaticum_A42_bc86__testmultiplegenomes.RAST.CDS.1968.
- ATP [cytosol] + H2O [cytosol] + D-ribose [extracellular space] → ADP [cytosol] + H+ [cytosol] + phosphate [cytosol] + D-ribose [cytosol]. D-ribose transport via ABC system (EC 3.6.3.17), encoded by Carnobacterium_maltaromaticum_A42_bc86__testmultiplegenomes.RAST.CDS.3573 or Carnobacterium_maltaromaticum_A42_bc86__testmultiplegenomes.RAST.CDS.3572 or Carnobacterium_maltaromaticum_A42_bc86__testmultiplegenomes.RAST.CDS.3575 or Carnobacterium_maltaromaticum_A42_bc86__testmultiplegenomes.RAST.CDS.3574.
- Phosphoenolpyruvate [cytosol] + Salicin [extracellular space] → Pyruvate [cytosol] + Salicin 6-phosphate [cytosol]. salicin transport via PEP:Pyr PTS, encoded by Carnobacterium_maltaromaticum_A42_bc86__testmultiplegenomes.RAST.CDS.2949 or Carnobacterium_maltaromaticum_A42_bc86__testmultiplegenomes.RAST.CDS.2948.
- Phosphoenolpyruvate [cytosol] + D-glucitol [extracellular space] → Pyruvate [cytosol] + D-Sorbitol 6-phosphate [cytosol]. D sorbitol transport via PEPPyr PTS, encoded by (Carnobacterium_maltaromaticum_A42_bc86__testmultiplegenomes.RAST.CDS.2949 or Carnobacterium_maltaromaticum_A42_bc86__testmultiplegenomes.RAST.CDS.2948) or Carnobacterium_maltaromaticum_A42_bc86__testmultiplegenomes.RAST.CDS.1011.
- ATP [cytosol] + H2O [cytosol] + Siroheme [extracellular space] → ADP [cytosol] + H+ [cytosol] + phosphate [cytosol] + Siroheme [cytosol]. Siroheme transport via ABC system, no gene assigned.
- H+ [extracellular space] + sulfate [extracellular space] ⇌ H+ [cytosol] + sulfate [cytosol]. sulfate transport in via proton symport, encoded by Carnobacterium_maltaromaticum_A42_bc86__testmultiplegenomes.RAST.CDS.2088.
- ATP [cytosol] + H2O [cytosol] + Spermidine [extracellular space] → ADP [cytosol] + H+ [cytosol] + phosphate [cytosol] + Spermidine [cytosol]. spermidine transport via ABC system (EC 3.6.3.31), encoded by (Carnobacterium_maltaromaticum_A42_bc86__testmultiplegenomes.RAST.CDS.4410 or Carnobacterium_maltaromaticum_A42_bc86__testmultiplegenomes.RAST.CDS.512 or Carnobacterium_maltaromaticum_A42_bc86__testmultiplegenomes.RAST.CDS.4409) or (Carnobacterium_maltaromaticum_A42_bc86__testmultiplegenomes.RAST.CDS.4406 or Carnobacterium_maltaromaticum_A42_bc86__testmultiplegenomes.RAST.CDS.514 or Carnobacterium_maltaromaticum_A42_bc86__testmultiplegenomes.RAST.CDS.515 or Carnobacterium_maltaromaticum_A42_bc86__testmultiplegenomes.RAST.CDS.513 or Carnobacterium_maltaromaticum_A42_bc86__testmultiplegenomes.RAST.CDS.4407) or (Carnobacterium_maltaromaticum_A42_bc86__testmultiplegenomes.RAST.CDS.4408 or Carnobacterium_maltaromaticum_A42_bc86__testmultiplegenomes.RAST.CDS.509) or (Carnobacterium_maltaromaticum_A42_bc86__testmultiplegenomes.RAST.CDS.511 or Carnobacterium_maltaromaticum_A42_bc86__testmultiplegenomes.RAST.CDS.4411 or Carnobacterium_maltaromaticum_A42_bc86__testmultiplegenomes.RAST.CDS.510).
- H+ [extracellular space] + Succinate [extracellular space] ⇌ H+ [cytosol] + Succinate [cytosol]. succinate transport via proton symport, no gene assigned.
- Phosphoenolpyruvate [cytosol] + Sucrose [extracellular space] → Pyruvate [cytosol] + Sucrose 6-phosphate [cytosol]. sucrose transport via PEP:Pyr PTS, encoded by (Carnobacterium_maltaromaticum_A42_bc86__testmultiplegenomes.RAST.CDS.665 or Carnobacterium_maltaromaticum_A42_bc86__testmultiplegenomes.RAST.CDS.666 or Carnobacterium_maltaromaticum_A42_bc86__testmultiplegenomes.RAST.CDS.664) or (Carnobacterium_maltaromaticum_A42_bc86__testmultiplegenomes.RAST.CDS.664 or Carnobacterium_maltaromaticum_A42_bc86__testmultiplegenomes.RAST.CDS.665 or Carnobacterium_maltaromaticum_A42_bc86__testmultiplegenomes.RAST.CDS.666) or (Carnobacterium_maltaromaticum_A42_bc86__testmultiplegenomes.RAST.CDS.2949 or Carnobacterium_maltaromaticum_A42_bc86__testmultiplegenomes.RAST.CDS.2948).
- H+ [cytosol] + Thiamin [extracellular space] ⇌ H+ [extracellular space] + Thiamin [cytosol]. Thiamine Transport in via Proton Antiport, no gene assigned.
- Phosphoenolpyruvate [cytosol] + Trehalose [extracellular space] → Pyruvate [cytosol] + alpha,alpha-Trehalose 6-phosphate [cytosol]. trehalose transport via PEP:Pyr PTS (EC 2.7.1.69), encoded by (Carnobacterium_maltaromaticum_A42_bc86__testmultiplegenomes.RAST.CDS.4576 or Carnobacterium_maltaromaticum_A42_bc86__testmultiplegenomes.RAST.CDS.4577 or Carnobacterium_maltaromaticum_A42_bc86__testmultiplegenomes.RAST.CDS.4575) or (Carnobacterium_maltaromaticum_A42_bc86__testmultiplegenomes.RAST.CDS.4576 or Carnobacterium_maltaromaticum_A42_bc86__testmultiplegenomes.RAST.CDS.4575 or Carnobacterium_maltaromaticum_A42_bc86__testmultiplegenomes.RAST.CDS.4577) or (Carnobacterium_maltaromaticum_A42_bc86__testmultiplegenomes.RAST.CDS.2949 or Carnobacterium_maltaromaticum_A42_bc86__testmultiplegenomes.RAST.CDS.2948).
- H+ [extracellular space] + L-tryptophan [extracellular space] ⇌ H+ [cytosol] + L-tryptophan [cytosol]. L-tryptophan reversible transport via proton symport, no gene assigned.
- H+ [extracellular space] + tetradecanoate (n-C14:0) [extracellular space] → H+ [cytosol] + tetradecanoate (n-C14:0) [cytosol]. Tetradecanoate transport via proton symport, no gene assigned.
- H+ [extracellular space] + uracil [extracellular space] → H+ [cytosol] + uracil [cytosol]. uracil transport in via proton symport, encoded by (Carnobacterium_maltaromaticum_A42_bc86__testmultiplegenomes.RAST.CDS.2173 or Carnobacterium_maltaromaticum_A42_bc86__testmultiplegenomes.RAST.CDS.2174) or (Carnobacterium_maltaromaticum_A42_bc86__testmultiplegenomes.RAST.CDS.2174 or Carnobacterium_maltaromaticum_A42_bc86__testmultiplegenomes.RAST.CDS.2173).
- Urea [extracellular space] ⇌ Urea [cytosol]. Urea Transport via Facilitate Diffusion, encoded by Carnobacterium_maltaromaticum_A42_bc86__testmultiplegenomes.RAST.CDS.1222.
- ATP [cytosol] + H2O [cytosol] + L-valine [extracellular space] → ADP [cytosol] + H+ [cytosol] + phosphate [cytosol] + L-valine [cytosol]. L-valine transport via ABC system, encoded by (Carnobacterium_maltaromaticum_A42_bc86__testmultiplegenomes.RAST.CDS.1102 or Carnobacterium_maltaromaticum_A42_bc86__testmultiplegenomes.RAST.CDS.1101) or (Carnobacterium_maltaromaticum_A42_bc86__testmultiplegenomes.RAST.CDS.1104 or Carnobacterium_maltaromaticum_A42_bc86__testmultiplegenomes.RAST.CDS.1103) or (Carnobacterium_maltaromaticum_A42_bc86__testmultiplegenomes.RAST.CDS.1096 or Carnobacterium_maltaromaticum_A42_bc86__testmultiplegenomes.RAST.CDS.1095 or Carnobacterium_maltaromaticum_A42_bc86__testmultiplegenomes.RAST.CDS.1097) or (Carnobacterium_maltaromaticum_A42_bc86__testmultiplegenomes.RAST.CDS.1099 or Carnobacterium_maltaromaticum_A42_bc86__testmultiplegenomes.RAST.CDS.1098 or Carnobacterium_maltaromaticum_A42_bc86__testmultiplegenomes.RAST.CDS.1100) or Carnobacterium_maltaromaticum_A42_bc86__testmultiplegenomes.RAST.CDS.1105.
- H+ [extracellular space] + Xanthine [extracellular space] → H+ [cytosol] + Xanthine [cytosol]. xanthine transport in via proton symport, encoded by Carnobacterium_maltaromaticum_A42_bc86__testmultiplegenomes.RAST.CDS.1122.
- ATP [cytosol] + H2O [cytosol] + Zinc [extracellular space] → ADP [cytosol] + H+ [cytosol] + phosphate [cytosol] + Zinc [cytosol]. zinc transport via ABC system (EC 3.6.3.5), encoded by Carnobacterium_maltaromaticum_A42_bc86__testmultiplegenomes.RAST.CDS.781 or (Carnobacterium_maltaromaticum_A42_bc86__testmultiplegenomes.RAST.CDS.537 or Carnobacterium_maltaromaticum_A42_bc86__testmultiplegenomes.RAST.CDS.538) or Carnobacterium_maltaromaticum_A42_bc86__testmultiplegenomes.RAST.CDS.536 or (Carnobacterium_maltaromaticum_A42_bc86__testmultiplegenomes.RAST.CDS.534 or Carnobacterium_maltaromaticum_A42_bc86__testmultiplegenomes.RAST.CDS.535).
- L-glutamate [extracellular space] + Sodium [extracellular space] → L-glutamate [cytosol] + Sodium [cytosol]. Major Facilitator (Mfs) Tcdb:2.A.18.6.3, encoded by Carnobacterium_maltaromaticum_A42_bc86__testmultiplegenomes.RAST.CDS.1370 or Carnobacterium_maltaromaticum_A42_bc86__testmultiplegenomes.RAST.CDS.1369 or Carnobacterium_maltaromaticum_A42_bc86__testmultiplegenomes.RAST.CDS.1131 or Carnobacterium_maltaromaticum_A42_bc86__testmultiplegenomes.RAST.CDS.1130.
- L-arginine [extracellular space] + Ornithine [cytosol] ⇌ L-arginine [cytosol] + Ornithine [extracellular space]. Y+Lat2 Utilized Transport, encoded by Carnobacterium_maltaromaticum_A42_bc86__testmultiplegenomes.RAST.CDS.351 or Carnobacterium_maltaromaticum_A42_bc86__testmultiplegenomes.RAST.CDS.350 or Carnobacterium_maltaromaticum_A42_bc86__testmultiplegenomes.RAST.CDS.1235.
- ATP [cytosol] + Cu2+ [extracellular space] + H2O [cytosol] → ADP [cytosol] + Cu2+ [cytosol] + H+ [cytosol] + phosphate [cytosol]. Copper transport via ABC system (EC 3.6.3.4), encoded by Carnobacterium_maltaromaticum_A42_bc86__testmultiplegenomes.RAST.CDS.1834 or Carnobacterium_maltaromaticum_A42_bc86__testmultiplegenomes.RAST.CDS.1833 or Carnobacterium_maltaromaticum_A42_bc86__testmultiplegenomes.RAST.CDS.3972 or Carnobacterium_maltaromaticum_A42_bc86__testmultiplegenomes.RAST.CDS.4467 or Carnobacterium_maltaromaticum_A42_bc86__testmultiplegenomes.RAST.CDS.899 or Carnobacterium_maltaromaticum_A42_bc86__testmultiplegenomes.RAST.CDS.3053 or Carnobacterium_maltaromaticum_A42_bc86__testmultiplegenomes.RAST.CDS.916 or Carnobacterium_maltaromaticum_A42_bc86__testmultiplegenomes.RAST.CDS.1832 or Carnobacterium_maltaromaticum_A42_bc86__testmultiplegenomes.RAST.CDS.3052.
- ATP [cytosol] + Cu2+ [cytosol] + H2O [cytosol] → ADP [cytosol] + Cu2+ [extracellular space] + H+ [cytosol] + phosphate [cytosol]. Copper export via ATPase (EC 3.6.3, 3.6.3.4), encoded by Carnobacterium_maltaromaticum_A42_bc86__testmultiplegenomes.RAST.CDS.1834 or Carnobacterium_maltaromaticum_A42_bc86__testmultiplegenomes.RAST.CDS.3972 or Carnobacterium_maltaromaticum_A42_bc86__testmultiplegenomes.RAST.CDS.1833 or Carnobacterium_maltaromaticum_A42_bc86__testmultiplegenomes.RAST.CDS.4467 or Carnobacterium_maltaromaticum_A42_bc86__testmultiplegenomes.RAST.CDS.899 or Carnobacterium_maltaromaticum_A42_bc86__testmultiplegenomes.RAST.CDS.3052 or Carnobacterium_maltaromaticum_A42_bc86__testmultiplegenomes.RAST.CDS.1832 or Carnobacterium_maltaromaticum_A42_bc86__testmultiplegenomes.RAST.CDS.916 or Carnobacterium_maltaromaticum_A42_bc86__testmultiplegenomes.RAST.CDS.3053.
- Formate [extracellular space] + H+ [extracellular space] ⇌ Formate [cytosol] + H+ [cytosol]. formate transport in via proton symport, encoded by Carnobacterium_maltaromaticum_A42_bc86__testmultiplegenomes.RAST.CDS.3638 or Carnobacterium_maltaromaticum_A42_bc86__testmultiplegenomes.RAST.CDS.3639.
- Formate [cytosol] + oxalate(2-) [extracellular space] ⇌ Formate [extracellular space] + oxalate(2-) [cytosol]. OxalateFormate antiporter, encoded by Carnobacterium_maltaromaticum_A42_bc86__testmultiplegenomes.RAST.CDS.1136.
- ATP [cytosol] + H2O [cytosol] + magnesium [extracellular space] → ADP [cytosol] + H+ [cytosol] + magnesium [cytosol] + phosphate [cytosol]. magnesium transport via ABC system (EC 3.6.3.2), no gene assigned.
- magnesium [cytosol] ⇌ magnesium [extracellular space]. magnesium transport in/out via permease (no H+), encoded by Carnobacterium_maltaromaticum_A42_bc86__testmultiplegenomes.RAST.CDS.2696 or Carnobacterium_maltaromaticum_A42_bc86__testmultiplegenomes.RAST.CDS.4236 or Carnobacterium_maltaromaticum_A42_bc86__testmultiplegenomes.RAST.CDS.141 or Carnobacterium_maltaromaticum_A42_bc86__testmultiplegenomes.RAST.CDS.4237 or Carnobacterium_maltaromaticum_A42_bc86__testmultiplegenomes.RAST.CDS.2697.